One subsystem of Path2Models BMID000000140736, a genome-scale metabolic model of Sphingobium chlorophenolicum L-1: 14 reactions and 81 genes.
The model assigns no subsystems; reactions are grouped by the KEGG pathway of their KEGG reaction, so a group may be only a fragment of its pathway. Arrows are two-way because the pipeline did not curate directions.

1. butanoyl-CoA:acetyl-CoA C-butanoyltransferase, EC 2.3.1.155, 2.3.1.16, 2.3.1.9
   CoA + 3-oxohexanoyl-CoA <=> acetyl-CoA(4-) + butanoyl-CoA  (intracellular)
   Genes: Sphch_0094 or Sphch_0180 or Sphch_0612 or Sphch_0756 or Sphch_0995 or Sphch_1080 or Sphch_3054 or Sphch_3248 or Sphch_3386 or Sphch_3497 or Sphch_3506 or Sphch_3670 or Sphch_3830 or Sphch_3834 or Sphch_3883 or Sphch_3885 or Sphch_3931 or Sphch_3982 or Sphch_3997

2. (S)-hydroxyhexanoyl-CoA:NAD+ oxidoreductase, EC 1.1.1.211, 1.1.1.35
   H(+) + NADH(2-) + 3-oxohexanoyl-CoA <=> (S)-3-hydroxyhexanoyl-CoA + NAD(+)  (intracellular)
   Genes: Sphch_0101 or Sphch_0181 or Sphch_0602 or Sphch_1081 or Sphch_3390 or Sphch_3642

3. (S)-Hydroxyhexanoyl-CoA hydro-lyase, EC 4.2.1.-, 4.2.1.17, 4.2.1.74
   H2O + trans-hex-2-enoyl-CoA <=> (S)-3-hydroxyhexanoyl-CoA  (intracellular)
   Genes: Sphch_0181 or Sphch_0999 or Sphch_1073 or Sphch_1075 or Sphch_1081 or Sphch_3060 or Sphch_3241 or Sphch_3252 or Sphch_3256 or Sphch_3613 or Sphch_3655 or Sphch_4000

4. (S)-hydroxyoctanoyl-CoA:NAD+ oxidoreductase, EC 1.1.1.211, 1.1.1.35
   H(+) + NADH(2-) + 3-oxooctanoyl-CoA <=> (S)-3-hydroxyoctanoyl-CoA + NAD(+)  (intracellular)
   Genes: Sphch_0101 or Sphch_0181 or Sphch_0602 or Sphch_1081 or Sphch_3390 or Sphch_3642

5. (S)-Hydroxyoctanoyl-CoA hydro-lyase, EC 4.2.1.17, 4.2.1.74
   H2O + trans-oct-2-enoyl-CoA <=> (S)-3-hydroxyoctanoyl-CoA  (intracellular)
   Genes: Sphch_0181 or Sphch_0999 or Sphch_1073 or Sphch_1075 or Sphch_1081 or Sphch_3060 or Sphch_3241 or Sphch_3252 or Sphch_3256 or Sphch_3613 or Sphch_3655 or Sphch_4000

6. (S)-hydroxydecanoyl-CoA:NAD+ oxidoreductase, EC 1.1.1.211, 1.1.1.35
   H(+) + NADH(2-) + 3-oxodecanoyl-CoA <=> (S)-3-hydroxydecanoyl-CoA + NAD(+)  (intracellular)
   Genes: Sphch_0101 or Sphch_0181 or Sphch_0602 or Sphch_1081 or Sphch_3390 or Sphch_3642

7. (S)-Hydroxydecanoyl-CoA hydro-lyase, EC 4.2.1.17, 4.2.1.74
   H2O + trans-dec-2-enoyl-CoA <=> (S)-3-hydroxydecanoyl-CoA  (intracellular)
   Genes: Sphch_0181 or Sphch_0999 or Sphch_1073 or Sphch_1075 or Sphch_1081 or Sphch_3060 or Sphch_3241 or Sphch_3252 or Sphch_3256 or Sphch_3613 or Sphch_3655 or Sphch_4000 or MetaCyc_GJJA_3031_MONOMER or MetaCyc_GJJA_3115_MONOMER or MetaCyc_GJJA_3124_MONOMER or MetaCyc_GJJA_3298_MONOMER or MetaCyc_GJJA_3304_MONOMER or MetaCyc_GJJA_3309_MONOMER or MetaCyc_GJJA_3313_MONOMER or MetaCyc_GJJA_3374_MONOMER or MetaCyc_GJJA_3445_MONOMER or MetaCyc_GJJA_3565_MONOMER or MetaCyc_GJJA_3642_MONOMER or MetaCyc_GJJA_3659_MONOMER or MetaCyc_GJJA_3672_MONOMER or MetaCyc_GJJA_3675_MONOMER or MetaCyc_GJJA_3703_MONOMER or MetaCyc_GJJA_3717_MONOMER or MetaCyc_GJJA_3731_MONOMER or MetaCyc_GJJA_3887_MONOMER or MetaCyc_GJJA_3965_MONOMER or MetaCyc_GJJA_3994_MONOMER or MetaCyc_GJJA_4044_MONOMER or MetaCyc_GJJA_4054_MONOMER or MetaCyc_GJJA_4063_MONOMER or MetaCyc_GJJA_4067_MONOMER or MetaCyc_GJJA_170_MONOMER or MetaCyc_GJJA_171_MONOMER or MetaCyc_GJJA_183_MONOMER or MetaCyc_GJJA_321_MONOMER or MetaCyc_GJJA_595_MONOMER or MetaCyc_GJJA_598_MONOMER or MetaCyc_GJJA_1017_MONOMER or MetaCyc_GJJA_1095_MONOMER or MetaCyc_GJJA_1188_MONOMER or MetaCyc_GJJA_2148_MONOMER or MetaCyc_GJJA_2164_MONOMER or MetaCyc_GJJA_2175_MONOMER

8. (S)-3-hydroxydodecanoyl-CoA:NAD+ oxidoreductase, EC 1.1.1.211, 1.1.1.35
   H(+) + NADH(2-) + 3-oxolauroyl-CoA <=> (S)-3-hydroxylauroyl-CoA + NAD(+)  (intracellular)
   Genes: Sphch_0101 or Sphch_0181 or Sphch_0602 or Sphch_1081 or Sphch_3390 or Sphch_3642

9. (S)-3-Hydroxydodecanoyl-CoA hydro-lyase, EC 4.2.1.17, 4.2.1.74
   H2O + trans-dodec-2-enoyl-CoA(4-) <=> (S)-3-hydroxylauroyl-CoA  (intracellular)
   Genes: Sphch_0181 or Sphch_0999 or Sphch_1073 or Sphch_1075 or Sphch_1081 or Sphch_3060 or Sphch_3241 or Sphch_3252 or Sphch_3256 or Sphch_3613 or Sphch_3655 or Sphch_4000

10. (S)-3-Hydroxytetradecanoyl-CoA:NAD+ oxidoreductase, EC 1.1.1.211, 1.1.1.35
   H(+) + NADH(2-) + 3-oxotetradecanoyl-CoA <=> (S)-3-hydroxytetradecanoyl-CoA + NAD(+)  (intracellular)
   Genes: Sphch_0101 or Sphch_0181 or Sphch_0602 or Sphch_1081 or Sphch_3390 or Sphch_3642

11. (S)-3-Hydroxytetradecanoyl-CoA hydro-lyase, EC 4.2.1.17, 4.2.1.74
   H2O + trans-tetradec-2-enoyl-CoA <=> (S)-3-hydroxytetradecanoyl-CoA  (intracellular)
   Genes: Sphch_0181 or Sphch_0999 or Sphch_1073 or Sphch_1075 or Sphch_1081 or Sphch_3060 or Sphch_3241 or Sphch_3252 or Sphch_3256 or Sphch_3613 or Sphch_3655 or Sphch_4000

12. (S)-3-Hydroxyhexadecanoyl-CoA:NAD+ oxidoreductase, EC 1.1.1.211, 1.1.1.35
   H(+) + NADH(2-) + 3-oxopalmitoyl-CoA(4-) <=> NAD(+) + (S)-3-hydroxypalmitoyl-CoA  (intracellular)
   Genes: Sphch_0101 or Sphch_0181 or Sphch_0602 or Sphch_1081 or Sphch_3390 or Sphch_3642

13. (S)-3-Hydroxyhexadecanoyl-CoA hydro-lyase, EC 4.2.1.17, 4.2.1.74
   H2O + (E)-hexadec-2-enoyl-CoA <=> (S)-3-hydroxypalmitoyl-CoA  (intracellular)
   Genes: Sphch_0181 or Sphch_0999 or Sphch_1073 or Sphch_1075 or Sphch_1081 or Sphch_3060 or Sphch_3241 or Sphch_3252 or Sphch_3256 or Sphch_3613 or Sphch_3655 or Sphch_4000

14. Palmitoyl-CoA hydrolase, EC 3.1.2.2, 3.1.2.22
   H2O + palmitoyl-CoA <=> H(+) + palmitate + CoA  (intracellular)
   Genes: Sphch_1065 or Sphch_2289 or Sphch_3608 or Sphch_3409 or Sphch_0228 or Sphch_0456 or Sphch_0684 or Sphch_2064 or Sphch_3589 or Sphch_3839

Genes: Sphch_0094, Sphch_0180, Sphch_0612, Sphch_0756, Sphch_0995, Sphch_1080, Sphch_3054, Sphch_3248, Sphch_3386, Sphch_3497, Sphch_3506, Sphch_3670, Sphch_3830, Sphch_3834, Sphch_3883, Sphch_3885, Sphch_3931, Sphch_3982, Sphch_3997, Sphch_0101, Sphch_0181, Sphch_0602, Sphch_1081, Sphch_3390, Sphch_3642, Sphch_0999, Sphch_1073, Sphch_1075, Sphch_3060, Sphch_3241, Sphch_3252, Sphch_3256, Sphch_3613, Sphch_3655, Sphch_4000, MetaCyc_GJJA_3031_MONOMER, MetaCyc_GJJA_3115_MONOMER, MetaCyc_GJJA_3124_MONOMER, MetaCyc_GJJA_3298_MONOMER, MetaCyc_GJJA_3304_MONOMER, MetaCyc_GJJA_3309_MONOMER, MetaCyc_GJJA_3313_MONOMER, MetaCyc_GJJA_3374_MONOMER, MetaCyc_GJJA_3445_MONOMER, MetaCyc_GJJA_3565_MONOMER, MetaCyc_GJJA_3642_MONOMER, MetaCyc_GJJA_3659_MONOMER, MetaCyc_GJJA_3672_MONOMER, MetaCyc_GJJA_3675_MONOMER, MetaCyc_GJJA_3703_MONOMER, MetaCyc_GJJA_3717_MONOMER, MetaCyc_GJJA_3731_MONOMER, MetaCyc_GJJA_3887_MONOMER, MetaCyc_GJJA_3965_MONOMER, MetaCyc_GJJA_3994_MONOMER, MetaCyc_GJJA_4044_MONOMER, MetaCyc_GJJA_4054_MONOMER, MetaCyc_GJJA_4063_MONOMER, MetaCyc_GJJA_4067_MONOMER, MetaCyc_GJJA_170_MONOMER, MetaCyc_GJJA_171_MONOMER, MetaCyc_GJJA_183_MONOMER, MetaCyc_GJJA_321_MONOMER, MetaCyc_GJJA_595_MONOMER, MetaCyc_GJJA_598_MONOMER, MetaCyc_GJJA_1017_MONOMER, MetaCyc_GJJA_1095_MONOMER, MetaCyc_GJJA_1188_MONOMER, MetaCyc_GJJA_2148_MONOMER, MetaCyc_GJJA_2164_MONOMER, MetaCyc_GJJA_2175_MONOMER, Sphch_1065, Sphch_2289, Sphch_3608, Sphch_3409, Sphch_0228, Sphch_0456, Sphch_0684, Sphch_2064, Sphch_3589, Sphch_3839

Subsystem: Fatty acid elongation